One subsystem of Neisseria_gonorrhoeae_FA_1090_SEED_model (yw595/SEED), a genome-scale metabolic model of Neisseria gonorrhoeae FA 1090: 6 reactions and 5 genes.

reaction | equation | compartment | EC | gene rule | PMID
D-erythrose 4-phosphate:NAD+ oxidoreductase | H2O + NAD + D-Erythrose4-phosphate ⇌ NADH + 2 H+ + 4-Phosphoerythronate | cytosol | 1.2.1.72 | peg.1747 | -
pyridoxine 5'-phosphate synthase | 1-deoxy-D-xylulose5-phosphate + 3-Amino-2-oxopropyl phosphate → 2 H2O + Phosphate + 2 H+ + Pyridoxine phosphate | cytosol | 2.6.99.2 | peg.1525 | -
Pyridoxine 5-phosphate:oxygen oxidoreductase (deaminating) | O2 + Pyridoxine phosphate → Pyridoxal phosphate + H2O2 | cytosol | 1.4.3.5 | peg.558 | -
Pyridoxamine-5'-phosphate:oxygen oxidoreductase (deaminating) | H2O + O2 + Pyridoxamine phosphate → NH3 + Pyridoxal phosphate + H2O2 | cytosol | 1.4.3.5 | peg.558 | -
NAD-dependent threonine 4-phosphate dehydrogenase | NAD + 4-(Phosphonooxy)-threonine ⇌ NADH + H+ + 2-Amino-3-oxo-4-phosphonooxybutyrate | cytosol | 1.1.1.262 | peg.1352 | -
O-Phospho-4-hydroxy-L-threonine:2-oxoglutarate aminotransferase | 2-Oxoglutarate + 4-(Phosphonooxy)-threonine ⇌ L-Glutamate + 2-Oxo-3-hydroxy-4-phosphobutanoate | cytosol | 2.6.1.52 | peg.1130 | -

Genes: peg.1747, peg.1525, peg.558, peg.1352, peg.1130

Subsystem: Pyridoxin (Vitamin B6) Biosynthesis